A KEGG organism pathway
Organism: Sphingobium sp. RSMS (Prokaryotes > Bacteria > Alphaproteobacteria > Sphingobium)
Projected from a reference pathway through KEGG orthologs, so not all of it need apply to this organism.
Only part of this genome's gene assignments is listed here.

[Genes]
  ligD (EGM87_08385): bifunctional non-homologous end joining protein LigD [K01971; EC 6.5.1.1]

The pathway described above: Non-homologous end-joining - Sphingobium sp. RSMS
KEGG pathway sprs03450
Class: Genetic Information Processing > Replication and repair
